One subsystem of Path2Models BMID000000142810, a genome-scale metabolic model of Thermus thermophilus (strain SG0.5JP17-16): 4 reactions and 2 genes.
The model assigns no subsystems; reactions are grouped by the KEGG pathway of their KEGG reaction, so a group may be only a fragment of its pathway. Arrows are two-way because the pipeline did not curate directions.

1. trans-3-Chloro-2-propene-1-ol:NAD+ oxidoreductase, EC 1.1.1.1
   H(+) + NADH(2-) + trans-3-Chloroallyl aldehyde <=> 3-chloroprop-2-en-1-ol + NAD(+)  (intracellular)
   Genes: Ththe16_0985
   KEGG R05233

2. cis-3-chloro-2-propene-1-ol:NAD+ oxidoreductase, EC 1.1.1.1
   H(+) + NADH(2-) + cis-3-Chloroallyl aldehyde <=> cis-3-chloroprop-2-en-1-ol + NAD(+)  (intracellular)
   Genes: Ththe16_0985
   KEGG R05234

3. toluene dioxygenase, EC 1.14.12.11
   4 H(+) + 3 Cl(-) + glyoxylate + NAD(+) <=> H(+) + NADH(2-) + trichloroethene + H2O + dioxygen  (intracellular)
   Genes: Ththe16_1858
   KEGG R09151

4. toluene dioxygenase, EC 1.14.12.11
   5 H(+) + 2 formate + 3 Cl(-) + NAD(+) <=> H(+) + NADH(2-) + trichloroethene + 2 H2O + dioxygen  (intracellular)
   Genes: Ththe16_1858
   KEGG R09152

Genes: Ththe16_0985, Ththe16_1858

Subsystem: Chloroalkane and chloroalkene degradation